Lactobacillus ruminis SPM0211 (Tjmoutinho/Lactobacillus): Glycolysis / Gluconeogenesis
Organism: Ligilactobacillus ruminis SPM0211
19 reactions and 27 genes.
The model file names no subsystems; reactions are grouped by the subsystem or pathway that their identifiers have in BiGG, VMH, KEGG or MetaCyc, so a group may be only a fragment of its pathway.

1. ATP:oxaloacetate carboxy-lyase (transphosphorylating;phosphoenolpyruvate-forming), EC 4.1.1.49
   ATP + Oxaloacetate => ADP + CO2 + Phosphoenolpyruvate  (cytosol)
   Genes: 1040964_._3_._peg_._18

2. ITP:oxaloacetate carboxy-lyase (adding ITP; phosphoenolpyruvate-forming), EC 4.1.1.32
   Oxaloacetate + ITP <=> CO2 + Phosphoenolpyruvate + IDP  (cytosol)
   Genes: 1040964_._3_._peg_._486

3. ATP:pyruvate 2-O-phosphotransferase, EC 2.7.1.40
   ATP + Pyruvate <=> ADP + Phosphoenolpyruvate + H+  (cytosol)
   Genes: 1040964_._3_._peg_._390

4. 2-phospho-D-glycerate hydro-lyase (phosphoenolpyruvate-forming), EC 4.2.1.11
   2-Phospho-D-glycerate <=> H2O + Phosphoenolpyruvate  (cytosol)
   Genes: 1040964_._3_._peg_._1727

5. Salicin 6-phosphate glucohydrolase, EC 3.2.1.86
   H2O + Salicin-6P => beta-D-Glucose 6-phosphate + Saligenin  (cytosol)
   Genes: (1040964_._3_._peg_._1279 or 1040964_._3_._peg_._1553 or 1040964_._3_._peg_._1561 or 1040964_._3_._peg_._726) or (1040964_._3_._peg_._1279 or 1040964_._3_._peg_._1553 or 1040964_._3_._peg_._1561 or 1040964_._3_._peg_._726)

6. beta-D-Glucose 6-phosphate ketol-isomerase, EC 5.3.1.9
   beta-D-Glucose 6-phosphate <=> D-fructose-6-phosphate  (cytosol)
   Genes: 1040964_._3_._peg_._1201

7. ATP:beta-D-glucose 6-phosphotransferase, EC 2.7.1.1, 2.7.1.2
   ATP + beta-D-Glucose <=> ADP + H+ + beta-D-Glucose 6-phosphate  (cytosol)
   Genes: 1040964_._3_._peg_._497

8. alpha-D-Glucose 6-phosphate ketol-isomerase, EC 5.1.3.15, 5.3.1.9
   D-glucose-6-phosphate <=> beta-D-Glucose 6-phosphate  (cytosol)
   Genes: 1040964_._3_._peg_._1201

9. D-Glyceraldehyde-3-phosphate:NAD+ oxidoreductase(phosphorylating), EC 1.2.1.12, 1.2.1.59
   NAD + Phosphate + Glyceraldehyde3-phosphate <=> NADH + H+ + 1,3-Bisphospho-D-glycerate  (cytosol)
   Genes: 1040964_._3_._peg_._1730

10. ATP:3-phospho-D-glycerate 1-phosphotransferase, EC 2.7.2.3
   ATP + 3-Phosphoglycerate <=> ADP + 1,3-Bisphospho-D-glycerate  (cytosol)
   Genes: 1040964_._3_._peg_._1729

11. 3-phospho-D-glycerate 1,2-phosphomutase, EC 5.4.2.1, 5.4.2.4
   H+ + 1,3-Bisphospho-D-glycerate <=> DPG  (cytosol)
   Genes: 1040964_._3_._peg_._1745

12. GTP:oxaloacetate carboxy-lyase (adding GTP;phosphoenolpyruvate-forming), EC 4.1.1.32
   Oxaloacetate + GTP => CO2 + GDP + Phosphoenolpyruvate  (cytosol)
   Genes: 1040964_._3_._peg_._486

13. (S)-Lactate:NAD+ oxidoreductase, EC 1.1.1.27
   NAD + L-Lactate <=> NADH + Pyruvate + H+  (cytosol)
   Genes: (1040964_._3_._peg_._2098 or 1040964_._3_._peg_._2131) or (1040964_._3_._peg_._2098 or 1040964_._3_._peg_._2131)

14. D-glyceraldehyde-3-phosphate aldose-ketose-isomerase, EC 5.3.1.1
   Glyceraldehyde3-phosphate <=> Glycerone-phosphate  (cytosol)
   Genes: 1040964_._3_._peg_._1728

15. Arbutin 6-phosphate glucohydrolase, EC 3.2.1.86
   H2O + Arbutin-6P => Quinol + beta-D-Glucose 6-phosphate  (cytosol)
   Genes: (1040964_._3_._peg_._1279 or 1040964_._3_._peg_._1553 or 1040964_._3_._peg_._1561 or 1040964_._3_._peg_._726) or (1040964_._3_._peg_._1279 or 1040964_._3_._peg_._1553 or 1040964_._3_._peg_._1561 or 1040964_._3_._peg_._726)

16. 2-Phospho-D-glycerate 2,3-phosphomutase, EC 5.4.2.1, 5.4.2.11, 5.4.2.12
   2-Phospho-D-glycerate <=> 3-Phosphoglycerate  (cytosol)
   Genes: 1040964_._3_._peg_._2223 or 1040964_._3_._peg_._643 or 1040964_._3_._peg_._844 or 1040964_._3_._peg_._952 or 1040964_._3_._peg_._963

17. Ethanol:NAD+ oxidoreductase, EC 1.1.1.1, 1.1.1.71
   NAD + Ethanol <=> NADH + H+ + Acetaldehyde  (cytosol)
   Genes: (1040964_._3_._peg_._1016 or 1040964_._3_._peg_._1575 or 1040964_._3_._peg_._1828 or 1040964_._3_._peg_._933) or (1040964_._3_._peg_._1016 or 1040964_._3_._peg_._1575 or 1040964_._3_._peg_._1828 or 1040964_._3_._peg_._933)

18. alpha-D-Glucose 1-phosphate 1,6-phosphomutase, EC 5.4.2.2, 5.4.2.5
   Glucose-1-phosphate <=> D-glucose-6-phosphate  (cytosol)
   Genes: 1040964_._3_._peg_._1635

19. D-glucose 1-epimerase, EC 5.1.3.3
   D-Glucose <=> beta-D-Glucose  (cytosol)
   Genes: 1040964_._3_._peg_._960